# Phospholipid Biosynthesis CL(14:0/16:0/16:1(9Z)/14:0) (SMP0592843, PW630086)

Organism: Escherichia coli (strain SMS-3-5 / SECEC)
Category: Metabolite Pathway / Metabolic
Propagated by homology from PW001036

## Description
Phospholipids are membrane components in E. coli. The major phospholipids of E. coli are phosphatidylethanolamine, phosphatidylglycerol, and cardiolipin. All phospholipids contain sn-glycerol-3-phosphate esterified with fatty acids at the sn-1 and sn-2 positions. The reaction starts from a glycerone phosphate (dihydroxyacetone phosphate) produced in glycolysis. The glycerone phosphate is transformed into an sn-glycerol 3-phosphate (glycerol 3 phosphate) by NADPH-driven glycerol-3-phosphate dehydrogenase. sn-Glycerol 3-phosphate is transformed to a 1-acyl-sn-glycerol 3-phosphate (lysophosphatidic acid). This can be achieved by an sn-glycerol-3-phosphate acyltransferase that interacts either with a long-chain acyl-CoA or with an acyl-[acp]. The 1-acyl-sn-glycerol 3-phosphate is transformed into a 1,2-diacyl-sn-glycerol 3-phosphate (phosphatidic acid) through a 1-acylglycerol-3-phosphate O-acyltransferase. This compound is then converted into a CPD-diacylglycerol through a CTP phosphatidate cytididyltransferase. CPD-diacylglycerol can be transformed either into an L-1-phosphatidylserine or an L-1-phosphatidylglycerol-phosphate through a phosphatidylserine synthase or a phosphatidylglycerophosphate synthase, respectively. The L-1-phosphatidylserine transforms into L-1-phosphatidylethanolamine through a phosphatidylserine decarboxylase. On the other hand, L-1-phosphatidylglycerol-phosphate gets transformed into an L-1-phosphatidyl-glycerol through a phosphatidylglycerophosphatase. These 2 products combine to produce a cardiolipin and an ethanolamine. The L-1 phosphatidyl-glycerol can also interact with cardiolipin synthase resulting in a glycerol and a cardiolipin.

## References
PMID 8041620, PMID 9278503, PMID 16738553, PMID 10074094, PMID 6251087, PMID 6997313, PMID 1557036, PMID 2995358, PMID 2002065, PMID 9205837, PMID 3042771, PMID 7610040, PMID 3003065, PMID 8195097, PMID 9097040, PMID 2846511, PMID 8940025